33033.16 (emmamglass/ProbioticsAndWomensHealth): Glycine, serine and threonine metabolism
Organism: Parvimonas micra
12 reactions and 16 genes.
The model file names no subsystems; reactions are grouped by the subsystem or pathway that their identifiers have in BiGG, VMH, KEGG or MetaCyc, so a group may be only a fragment of its pathway.
Identifiers like kci:CKCE_0405 are KEGG genes, often of other species, which seem to stand in for this genome's matching genes.

1. Aspartate-Semialdehyde Dehydrogenase (rxn33374_c), EC 1.2.1.11
   4-Phospho-L-aspartate + NADPH + H+ <=> L-Aspartate4-semialdehyde + NADP + Phosphate  (cytosol)
   Genes: kci:CKCE_0405

2. L-Serine Ammonia-Lyase (rxn32961_c), EC 4.2.1.13, 4.3.1.17, 4.3.1.19
   L-Serine => NH3 + Pyruvate  (cytosol)
   Genes: pmic:NW74_06590 or pmic:NW74_06585

3. 5,10-Methylenetetrahydrofolate:glycine hydroxymethyltransferase (rxn38130_c), EC 2.1.2.1
   L-Serine + Tetrahydrofolate <=> H2O + Glycine + 5-10-Methylenetetrahydrofolate  (cytosol)
   Genes: pmic:NW74_03360 or fnc:HMPREF0946_01282

4. Acetyl-Coa:Glycine C-Acetyltransferase (rxn35211_c), EC 2.3.1.29
   Acetyl-CoA + Glycine <=> CoA + L-2-Amino-acetoacetate  (cytosol)
   Genes: pmic:NW74_07490

5. L-Threonine:NAD+ oxidoreductase (rxn33043_c), EC 1.1.1.103
   NAD + L-Threonine <=> NADH + H+ + L-2-Amino-acetoacetate  (cytosol)
   Genes: spib:G8759_17270

6. Glycine-Cleavage Complex (Lipoylprotein), Mitochondrial (rxn30384_c), EC 1.4.4.2
   Lipoylprotein + Glycine + H+ <=> S-Aminomethyldihydrolipoylprotein + CO2  (cytosol)
   Genes: pmic:NW74_07115 or pmic:NW74_07110

7. S-Aminomethyldihydrolipoylprotein:(6S)-Tetrahydrofolate Aminomethyltransferase (Ammonia-Forming) (rxn06600_c), EC 2.1.2.10
   Tetrahydrofolate + S-Aminomethyldihydrolipoylprotein <=> NH3 + 5-10-Methylenetetrahydrofolate + Dihydrolipolprotein  (cytosol)
   Genes: pmic:NW74_07105

8. dihydrolipoylprotein:NAD+ oxidoreductase (rxn30386_c), EC 1.8.1.4
   Dihydrolipolprotein + NAD <=> NADH + H+ + Lipoylprotein  (cytosol)
   Genes: pmic:NW74_05165 or pmic:NW74_01935

9. Creatine amidinohydrolase (rxn01142_c), EC 3.5.3.3
   Creatine + H2O => Urea + Sarcosine  (cytosol)
   Genes: dva:DAD186_08130

10. SARCOX-RXN (rxn31075_c), EC 1.5.3.1
   H2O + O2 + Sarcosine => Formaldehyde + H2O2 + Glycine  (cytosol)
   Genes: ctc:CTC_02435

11. ATP:L-homoserine O-phosphotransferase (rxn38153_c), EC 2.7.1.39
   ATP + L-Homoserine => ADP + H+ + O-Phospho-L-homoserine  (cytosol)
   Genes: hsw:Hsw_PA0101

12. O-Phospho-L-homoserine phospho-lyase (adding water) (rxn31088_c), EC 4.2.3.1, 4.2.99.2
   O-Phospho-L-homoserine + H2O => L-Threonine + Phosphate  (cytosol)
   Genes: tsl:A3L11_05310